One subsystem of filtered-Reactions.tbl (DriesClose/Validation-PaRMMoSaHN), a genome-scale metabolic model of an organism or community that the file does not name: 6 reactions and 13 genes.

1. Butyryl-CoA dehydrogenase (Etf complex), EC 1.3.1.109
   2 NADH + Crotonyl-CoA + 2 Oxidizedferredoxin => 2 NAD + Butyryl-CoA + 2 Reducedferredoxin  (cytosol)
   Genes: HFBJIN_01670 or HFBJIN_01735 or HFBJIN_10570 or HFBJIN_14935

2. Butanoyl-CoA:acetate CoA-transferase, EC 2.8.3.1, 2.8.3.8
   Acetate + Butyryl-CoA <=> Acetyl-CoA + Butyrate  (cytosol)
   Genes: (HFBJIN_10585 or HFBJIN_13685 or HFBJIN_17070 or HFBJIN_17395 or HFBJIN_19550 or HFBJIN_23095) and (HFBJIN_13680 or HFBJIN_15120 or HFBJIN_19625)

3. Acetoacetyl-CoA:acetate CoA-transferase, EC 2.8.3.1, 2.8.3.8
   Acetoacetyl-CoA + Acetate <=> Acetyl-CoA + Acetoacetate  (cytosol)
   Genes: (HFBJIN_10585 or HFBJIN_13685 or HFBJIN_17070 or HFBJIN_17395 or HFBJIN_19550 or HFBJIN_23095) and (HFBJIN_13680 or HFBJIN_15120 or HFBJIN_19625)

4. 3-hydroxy-5-oxohexanoyl-CoA:acetate CoA-transferase, EC 2.8.3.1, 2.8.3.8
   H+ + Acetyl-CoA + 3-Hydroxy-5-oxohexanoate <=> Acetate + 3-Hydroxy-5-oxohexanoyl-CoA  (cytosol)
   Genes: (HFBJIN_10585 or HFBJIN_13685 or HFBJIN_17070 or HFBJIN_17395 or HFBJIN_19550 or HFBJIN_23095) and (HFBJIN_13680 or HFBJIN_15120 or HFBJIN_19625)

5. Acyl-CoA:acetate CoA-transferase, EC 2.8.3.1, 2.8.3.8
   Acetate + Acyl-CoA => H+ + Acetyl-CoA + Alkanate  (cytosol)
   Genes: (HFBJIN_10585 or HFBJIN_13685 or HFBJIN_17070 or HFBJIN_17395 or HFBJIN_19550 or HFBJIN_23095) and (HFBJIN_13680 or HFBJIN_15120 or HFBJIN_19625)

6. Acetyl-CoA:hexanoate-CoA transferase, EC 2.8.3.1, 2.8.3.8
   Acetyl-CoA + Hexanoate <=> Acetate + Hexanoyl-CoA  (cytosol)
   Genes: (HFBJIN_10585 or HFBJIN_13685 or HFBJIN_17070 or HFBJIN_17395 or HFBJIN_19550 or HFBJIN_23095) and (HFBJIN_13680 or HFBJIN_15120 or HFBJIN_19625)

Genes: HFBJIN_10585, HFBJIN_13685, HFBJIN_17070, HFBJIN_17395, HFBJIN_19550, HFBJIN_23095, HFBJIN_13680, HFBJIN_15120, HFBJIN_19625, HFBJIN_01670, HFBJIN_01735, HFBJIN_10570, HFBJIN_14935

Subsystem: L-glutamate degradation XI (reductive Stickland reaction)